1206743.4 (emmamglass/ProbioticsAndWomensHealth): Fructose and mannose metabolism
Organism: Nocardia veterana NBRC 100344
13 reactions and 17 genes.
The model file names no subsystems; reactions are grouped by the subsystem or pathway that their identifiers have in BiGG, VMH, KEGG or MetaCyc, so a group may be only a fragment of its pathway.
Gene identifiers with a prefix, such as marf:CJ739_2575, appear to be sequence matches in KEGG and can belong to other species.

1. beta-D-Fructan fructohydrolase, EC 3.2.1.80
   Levan + H2O <-> D-Fructose  (cytosol)
   Genes: marf:CJ739_2575

2. Protein-N(pai)-phosphohistidine:sugar N(pai)-phosphotransferase, EC 2.7.1.69
   Protein N-pros-phosphohistidine + D-Fructose <-> D-fructose-1-phosphate + Protein histidine  (cytosol)
   Genes: psor:RSJ16_06390

3. D-Fructose 1-phosphate D-glyceraldehyde-3-phosphate-lyase, EC 4.1.2.13
   D-fructose-1-phosphate <-> Glycerone-phosphate + D-Glyceraldehyde  (cytosol)
   Genes: nno:NONO_c72500

4. D-Mannitol:NAD+ 2-oxidoreductase, EC 1.1.1.11, 1.1.1.124, 1.1.1.138
   D-Mannitol + NAD <-> NADH + H+ + D-Fructose  (cytosol)
   Genes: bid:Bind_3797

5. ATP:D-fructose 6-phosphotransferase, EC 2.7.1.1, 2.7.1.4
   ATP + D-Fructose <-> ADP + H+ + 6-O-phosphonato-beta-D-fructofuranose  (cytosol)
   Genes: micg:GJV80_01630

6. Diphosphate:Beta-D-Fructose-6-Phosphate 1-Phosphotransferase, EC 2.7.1.90
   PPi + 6-O-phosphonato-beta-D-fructofuranose <-> Phosphate + H+ + 1,6-di-O-phosphonato-beta-D-fructofuranose  (cytosol)
   Genes: nno:NONO_c57290

7. D-mannose-6-phosphate aldose-ketose-isomerase, EC 5.3.1.8
   D-mannose-6-phosphate <-> 6-O-phosphonato-beta-D-fructofuranose  (cytosol)
   Genes: kse:Ksed_18490 or nno:NONO_c63310 or psuu:Psuf_023610

8. L-Fucose Aldose-Ketose-Isomerase, EC 5.3.1.25, 5.3.1.3
   L-Fucose <-> L-Fuculose  (cytosol)
   Genes: nno:NONO_c18380

9. D-Allose-6-Phosphate Aldose-Ketose-Isomerase, EC 5.3.1.-
   D-Allose 6-phosphate <-> Allulose 6-phosphate  (cytosol)
   Genes: nno:NONO_c61120 or dca:Desca_2643

10. D-Mannose 6-phosphate 1,6-phosphomutase, EC 5.4.2.8
   D-Mannose1-phosphate <-> D-mannose-6-phosphate  (cytosol)
   Genes: nno:NONO_c11240 or nno:NONO_c63290

11. Mannose-1-Phosphate Guanylyltransferase, EC 2.7.7.13
   GTP + D-Mannose1-phosphate -> PPi + GDP-mannose  (cytosol)
   Genes: nno:NONO_c63350

12. L-fucose:NAD+ 1-oxidoreductase, EC 1.1.1.122
   NAD + L-Fucose <-> L-Fucono-1,5-lactone + NADH + H+  (cytosol)
   Genes: bri:FDF13_08190

13. L-Rhamnonate hydro-lyase, EC 4.2.1.90
   L-Rhamnonate -> 2-Dehydro-3-deoxy-L-rhamnonate + H2O  (cytosol)
   Genes: bac:BamMC406_6282